De Novo Triacylglycerol Biosynthesis TG(20:0/18:0/21:0) (SMP0104626, PW105667)

Organism: Rattus norvegicus
Category: Metabolite Pathway / Metabolic

Description
A triglyceride (TG, triacylglycerol, TAG, or triacylglyceride) is an ester derived from glycerol and three fatty acids. Triglycerides are the main constituents of body fat in humans and other animals, as well as vegetable fat. They are also present in the blood to enable the bidirectional transference of adipose fat and blood glucose from the liver, and are a major component of human skin oils (Wikipedia). De novo biosynthesis of triglycerides is also known as the phosphatidic acid pathway, and it is mainly associated with the liver and adipose tissue. All membrane-localized enzymes are coloured dark green in the image. First, dihydroxyacetone phosphate (or glycerone phosphate) from glycolysis is used by the cytosolic enzyme glycerol-3-phosphate dehydrogenase [NAD(+)] to synthesize sn-glycerol 3-phosphate. Second, the mitochondrial outer membrane enzyme glycerol-3-phosphate acyltransferase esterifies an acyl-group to the sn-1 position of sn-glycerol 3-phosphate to form 1-acyl-sn-glycerol 3-phosphate (lysophosphatidic acid or LPA). The next three steps are localized to the endoplasmic reticulum membrane. The enzyme 1-acyl-sn-glycerol-3-phosphate acyltransferase converts LPA into phosphatidic acid (1,2-diacyl-sn-glycerol 3-phosphate) by esterifying an acyl-group to the sn-2 position of the glycerol backbone. Next, magnesium-dependent phosphatidate phosphatase catalyzes the conversion of phosphatidic acid into diacylglycerol. Last, the enzyme diacylglycerol O-acyltransferase synthesizes triacylglycerol from diacylglycerol and a fatty acyl-CoA.

Proteins
Glycerol-3-phosphate dehydrogenase [NAD(+)] (Gpd1l, D3ZAP9); Glycerol-3-phosphate acyltransferase 2, mitochondrial (Gpat2, D3ZI76); 1-acylglycerol-3-phosphate O-acyltransferase 1; Lipin 2; Diacylglycerol O-acyltransferase 1 (Dgat1, Q9ERM3)

Metabolites
Coenzyme A; DG(20:0/18:0/0:0); Dihydroxyacetone phosphate; Eicosanoyl-CoA; Glycerol 3-phosphate; Heneicosanoyl-CoA; Hydrogen Ion; LPA(20:0/0:0); NAD; NADH; PA(20:0/18:0); Phosphate; Stearoyl-CoA; TG(20:0/18:0/21:0); Water

Steps
1. NADH + Dihydroxyacetone phosphate + Hydrogen Ion => NAD + Glycerol 3-phosphate; enzyme: Glycerol-3-phosphate dehydrogenase [NAD(+)], cytoplasmic (Gpd1l)
2. Eicosanoyl-CoA + Glycerol 3-phosphate => Coenzyme A + LPA(20:0/0:0); enzyme: Glycerol-3-phosphate acyltransferase 2, mitochondrial (Gpat2)
3. Transport: LPA(20:0/0:0) [Mitochondrial Outer Membrane] => LPA(20:0/0:0) [Endoplasmic Reticulum Membrane]
4. LPA(20:0/0:0) + Stearoyl-CoA => Coenzyme A + PA(20:0/18:0); enzyme: 1-acylglycerol-3-phosphate O-acyltransferase 1
5. Water + PA(20:0/18:0) => DG(20:0/18:0/0:0) + Phosphate; enzyme: Lipin 2
6. DG(20:0/18:0/0:0) + Heneicosanoyl-CoA => Coenzyme A + TG(20:0/18:0/21:0); enzyme: Diacylglycerol O-acyltransferase (Dgat1)

Linked pathways
Glycolysis via Dihydroxyacetone phosphate

References
PMID 15057822, PMID 22673903